A KEGG organism pathway
Organism: Ensifer adhaerens Casida A (Prokaryotes > Bacteria > Alphaproteobacteria > Ensifer)
Derived from the reference map by orthology, which does not show that the pathway is active here.

Reaction sequence 1
1. Uracil <=> 5,6-Dihydrouracil. 5,6-Dihydrouracil + NAD+ <=> Uracil + NADH + H+ (R00977, EC 1.3.1.1). Catalysed by dihydropyrimidine dehydrogenase (NAD+) subunit PreT: FA04_13000; dihydropyrimidine dehydrogenase (NAD+) subunit PreA: FA04_13005.
2. 5,6-Dihydrouracil <=> 3-Ureidopropionate. 5,6-Dihydrouracil + H2O <=> 3-Ureidopropionate (R02269, EC 3.5.2.2). Catalysed by dihydropyrimidinase: FA04_13040.
3. 3-Ureidopropionate <=> beta-Alanine. 3-Ureidopropionate + H2O <=> beta-Alanine + CO2 + Ammonia (R00905, EC 3.5.1.6). Catalysed by beta-ureidopropionase / N-carbamoyl-L-amino-acid hydrolase: FA04_11355, FA04_13035, FA04_21590, FA04_23475, FA04_26105.
4. New starting compound: Thymine => (R)-5,6-Dihydrothymine. (R)-5,6-Dihydrothymine + NAD+ <=> Thymine + NADH + H+ (R11026, EC 1.3.1.1). Catalysed by dihydropyrimidine dehydrogenase (NAD+) subunit PreT: FA04_13000; dihydropyrimidine dehydrogenase (NAD+) subunit PreA: FA04_13005.
5. (R)-5,6-Dihydrothymine => (R)-3-Ureidoisobutyrate. (R)-5,6-Dihydrothymine + H2O <=> (R)-3-Ureidoisobutyrate (R03055, EC 3.5.2.2). Catalysed by dihydropyrimidinase: FA04_13040.
6. (R)-3-Ureidoisobutyrate => (R)-3-Amino-2-methylpropanoate. (R)-3-Ureidoisobutyrate + H2O <=> (R)-3-Amino-2-methylpropanoate + CO2 + Ammonia (R04666, EC 3.5.1.6). Catalysed by beta-ureidopropionase / N-carbamoyl-L-amino-acid hydrolase: FA04_11355, FA04_13035, FA04_21590, FA04_23475, FA04_26105.

Further reactions
- Propenoyl-CoA <=> 3-Hydroxypropionyl-CoA. 3-Hydroxypropionyl-CoA <=> Propenoyl-CoA + H2O (R03045, EC 4.2.1.17). Catalysed by enoyl-CoA hydratase: FA04_19735; 3-hydroxyacyl-CoA dehydrogenase / enoyl-CoA hydratase / 3-hydroxybutyryl-CoA epimerase: FA04_00835.
- 3-Oxopropanoate => Acetyl-CoA. 3-Oxopropanoate + CoA + NAD+ <=> Acetyl-CoA + CO2 + NADH + H+ (R00705, EC 1.2.1.18, 1.2.1.27). Catalysed by malonate-semialdehyde dehydrogenase (acetylating) / methylmalonate-semialdehyde dehydrogenase: FA04_01745.
- 3-Oxopropanoate => Acetyl-CoA. 3-Oxopropanoate + CoA + NADP+ <=> Acetyl-CoA + CO2 + NADPH + H+ (R00706, EC 1.2.1.18). Catalysed by malonate-semialdehyde dehydrogenase (acetylating) / methylmalonate-semialdehyde dehydrogenase: FA04_01745.
- 3-Oxopropanoate <=> beta-Alanine. L-Alanine + 3-Oxopropanoate <=> Pyruvate + beta-Alanine (R00907, EC 2.6.1.18). Catalysed by beta-alanine--pyruvate transaminase: FA04_12350, FA04_17450, FA04_29960.
- beta-Alanine <=> 3-Oxopropanoate. beta-Alanine + 2-Oxoglutarate <=> 3-Oxopropanoate + L-Glutamate (R00908, EC 2.6.1.19). Catalysed by 4-aminobutyrate aminotransferase: FA04_22680.
- beta-Alanine => Pantothenate. ATP + (R)-Pantoate + beta-Alanine <=> AMP + Diphosphate + Pantothenate (R02473, EC 6.3.2.1). Catalysed by pantoate--beta-alanine ligase: FA04_10840.
- 3-Aminopropanal => beta-Alanine. 3-Aminopropanal + NAD+ + H2O <=> beta-Alanine + NADH + H+ (R00904, EC 1.2.1.3). Catalysed by aldehyde dehydrogenase (NAD+): FA04_13330, FA04_19940, FA04_22305, FA04_26220, FA04_27135.
- 4-Aminobutyraldehyde => 4-Aminobutanoate. 4-Aminobutyraldehyde + NAD+ + H2O <=> 4-Aminobutanoate + NADH + H+ (R02549, EC 1.2.1.19, 1.2.1.3). Catalysed by aldehyde dehydrogenase (NAD+): FA04_13330, FA04_19940, FA04_22305, FA04_26220, FA04_27135; aminobutyraldehyde dehydrogenase: FA04_11525.

Other genes on the map
- FA04_30665: aminotransferase [K29020; EC 5.1.1.15]

This pathway is beta-Alanine metabolism - Ensifer adhaerens Casida A.
KEGG pathway eah00410
Class: Metabolism > Metabolism of other amino acids

Modules complete in this genome
- Pyrimidine degradation, uracil => beta-alanine, thymine => 3-aminoisobutanoate (M00046)
